One subsystem of GCA_003697165.2 (dienerlab/2026_strain_course), a genome-scale metabolic model of an organism or community that the file does not name: 5 reactions and 2 genes.

1. D-glucuronate aldose-ketose-isomerase, EC 5.3.1.12
   Glucuronate <=> D-Fructuronate  (cytosol)
   Genes: CP033092_2_611
   KEGG R01482; MetaNetX MNXR100468

2. D-glucuronate aldose-ketose-isomerase, EC 5.3.1.12
   beta-D-Glucuronic acid <=> D-Fructuronate  (cytosol)
   Genes: CP033092_2_611

3. D-Galacturonate aldose-ketose-isomerase, EC 5.3.1.12
   D-Galacturonate <=> D-Tagaturonate  (cytosol)
   Genes: CP033092_2_611
   KEGG R01983; MetaNetX MNXR100469

4. D-Galacturonate aldose-ketose-isomerase, EC 5.3.1.12
   galacturonate <=> D-Tagaturonate  (cytosol)
   Genes: CP033092_2_611

5. RXN-2102, EC 3.1.1.11
   3 H2O + Methylesterified-homogalacturonan-c0 => 3 H+ + 3 Methanol + 1-4-alpha-D-galacturonosyl  (cytosol)
   Genes: CP033092_2_3088

Genes: CP033092_2_611, CP033092_2_3088

Subsystem: pectin degradation II